One subsystem of bin_176 (David-Lee86/min-com-choc), a genome-scale metabolic model of an organism or community that the file does not name: 3 reactions and 6 genes.

- ATP + UMP → ADP + UDP in the cytosol. uridylate kinase, encoded by (bin_176_contig6_73039_73764_-) or (bin_176_contig12_79027_79392_+) or (bin_176_contig1_98909_99586_+) or (bin_176_contig12_79425_79661_+).
- ATP + UDP → ADP + UTP in the cytosol. ATP:nucleoside-diphosphate phosphatransferase, no gene assigned.
- ATP + UTP + L-glutamine + H2O → 2 H+ + ADP + phosphate + CTP + L-glutamate in the cytosol. UTP:ammonia ligase(ADP-forming), encoded by (bin_176_contig4_117457_118296_-) or (bin_176_contig4_118344_119078_-).

Genes: bin_176_contig6_73039_73764_-, bin_176_contig12_79027_79392_+, bin_176_contig1_98909_99586_+, bin_176_contig12_79425_79661_+, bin_176_contig4_117457_118296_-, bin_176_contig4_118344_119078_-

Subsystem: UTP and CTP de novo biosynthesis